Chloroalkane and chloroalkene degradation in Granulibacter bethesdensis
Subsystem of 364410.3 (emmamglass/ProbioticsAndWomensHealth), a genome-scale metabolic model of Granulibacter bethesdensis. It holds 3 reactions and 6 genes.
The model file names no subsystems; reactions are grouped by the subsystem or pathway that their identifiers have in BiGG, VMH, KEGG or MetaCyc, so a group may be only a fragment of its pathway.
Identifiers like paej:H70737_30070 are KEGG genes, often of other species, which seem to stand in for this genome's matching genes.

1. cis-3-Chloro-2-propene-1-ol:NAD+ oxidoreductase (rxn14089_c), EC 1.1.1.1
   cis-3-Chloro-2-propene-1-ol + NAD ⇌ cis-3-Chloroallyl aldehyde + NADH + H+  (cytosol)
   Genes: paej:H70737_30070 or bxe:Bxe_C1266

2. 2-Chloroethanol:Cytochrome C Oxidoreductase (rxn03597_c), EC 1.1.2.8
   2-Chloroethanol + Pyrroloquinoline-quinone → 2-Chloroethanal + PQQH2  (cytosol)
   Genes: bbet:F8237_17820 or bot:CIT37_23200

3. Reduced Ferredoxin:Acetylene Oxidoreductase (Atp-Hydrolysing) (rxn06926_c), EC 1.18.6.1
   Ethyne + H2O + ATP + H+ + Reducedferredoxin ⇌ Ethylene + ADP + Phosphate + Oxidizedferredoxin  (cytosol)
   Genes: fpla:A4U99_06700 or mana:MAMMFC1_00269